Fructose and mannose metabolism in Mycobacterium canettii CIPT 140070008
Subsystem of Path2Models BMID000000142729, a genome-scale metabolic model of Mycobacterium canettii CIPT 140070008. It holds 12 reactions and 11 genes.
The model assigns no subsystems; reactions are grouped by the KEGG pathway of their KEGG reaction, so a group may be only a fragment of its pathway. Arrows are two-way because the pipeline did not curate directions.

- D-fructofuranose 1,6-bisphosphate(4-) <=> D-glyceraldehyde 3-phosphate + glycerone phosphate in the intracellular. D-fructose-1,6-bisphosphate D-glyceraldehyde-3-phosphate-lyase (glycerone-phosphate-forming) (EC 4.1.2.13), encoded by BN43_10396.
- glycerone phosphate <=> D-glyceraldehyde 3-phosphate in the intracellular. D-glyceraldehyde-3-phosphate aldose-ketose-isomerase (EC 5.3.1.1), encoded by BN43_30545.
- D-glyceraldehyde + glycerone phosphate <=> D-fructofuranose 1-phosphate(2-) in the intracellular. D-Fructose 1-phosphate D-glyceraldehyde-3-phosphate-lyase (EC 4.1.2.13), encoded by BN43_10396.
- (S)-lactaldehyde + glycerone phosphate <=> L-fuculose 1-phosphate(2-) in the intracellular. L-Fuculose-1-phosphate lactaldehyde-lyase (EC 4.1.2.17), encoded by BN43_20169.
- H(+) + D-fructofuranose 1,6-bisphosphate(4-) + ADP <=> ATP + beta-D-fructofuranose 6-phosphate(2-) in the intracellular. ATP:D-fructose-6-phosphate 1-phosphotransferase (EC 2.7.1.11), encoded by BN43_31214 or BN43_40724 or BN43_30155.
- H2O + D-fructofuranose 1,6-bisphosphate(4-) <=> beta-D-fructofuranose 6-phosphate(2-) + phosphate in the intracellular. D-Fructose-1,6-bisphosphate 1-phosphohydrolase (EC 3.1.3.11), encoded by BN43_30155 or BN43_31214 or BN43_40724.
- beta-D-fructofuranose 6-phosphate(2-) <=> D-mannopyranose 6-phosphate(2-) in the intracellular. D-mannose-6-phosphate aldose-ketose-isomerase (EC 5.3.1.8), encoded by BN43_60264.
- H(+) + D-fructofuranose 1,6-bisphosphate(4-) + phosphate <=> diphosphate(3-) + beta-D-fructofuranose 6-phosphate(2-) in the intracellular. diphosphate:D-fructose-6-phosphate 1-phosphotransferase (EC 2.7.1.90), encoded by BN43_30155 or BN43_31214 or BN43_40724.
- H(+) + GTP + alpha-D-mannose 1-phosphate(2-) <=> diphosphate(3-) + GDP-alpha-D-mannose in the intracellular. GTP:alpha-D-mannose-1-phosphate guanylyltransferase (EC 2.7.7.13), encoded by BN43_60275.
- H2O + GDP-4-dehydro-6-deoxy-alpha-D-mannose(2-) <=> GDP-alpha-D-mannose in the intracellular. GDP-mannose 4,6-hydro-lyase (GDP-4-dehydro-6-deoxy-D-mannose-forming) (EC 4.2.1.47), encoded by BN43_10130 or BN43_30631.
- H(+) + GDP-alpha-D-mannose + phosphate <=> H(+) + GDP(2-) + alpha-D-mannose 1-phosphate(2-) in the intracellular. GDP:D-mannose-1-phosphate guanylyltransferase (EC 2.7.7.22), encoded by BN43_60275.
- H(+) + GDP-4-dehydro-6-deoxy-alpha-D-mannose(2-) + NADPH <=> GDP-beta-L-fucose(2-) + NADP(+) in the intracellular. GDP-L-fucose:NADP+ 4-oxidoreductase (3,5-epimerizing) (EC 1.1.1.271), encoded by BN43_30632.

Genes: BN43_10396, BN43_30545, BN43_31214, BN43_40724, BN43_30155, BN43_60264, BN43_30632, BN43_10130, BN43_30631, BN43_60275, BN43_20169